Path2Models BMID000000142724: Benzoxazinoid biosynthesis
Organism: Riemerella anatipestifer (strain ATCC 11845 / DSM 15868 / JCM 9532 / NCTC 11014)
1 reaction and 1 gene.
The model assigns no subsystems; reactions are grouped by the KEGG pathway of their KEGG reaction, so a group may be only a fragment of its pathway. Arrows are two-way because the pipeline did not curate directions.

- indole + D-glyceraldehyde 3-phosphate <-> (1S,2R)-1-C-(indol-3-yl)glycerol 3-phosphate(2-) in the intracellular. (1S,2R)-1-C-(indol-3-yl)glycerol 3-phosphate D-glyceraldehyde-3-phosphate-lyase (EC 4.1.2.8, 4.2.1.20), encoded by RA0C_0439. KEGG R02340.